Microcystis_SEED_model (TZhang-ui/cyanobacteria-thermal-boundaries): Citrate cycle (TCA cycle)
Organism: an organism or community that the file does not name
9 reactions and 9 genes.
The model file names no subsystems; reactions are grouped by the subsystem or pathway that their identifiers have in BiGG, VMH, KEGG or MetaCyc, so a group may be only a fragment of its pathway.

- NAD + L-Malate <-> NADH + Oxaloacetate + H+ in the cytosol_0. (S)-malate:NAD+ oxidoreductase (EC 1.1.1.299, 1.1.1.37), encoded by O53_4543 or O53_4543.
- H2O + Acetyl-CoA + Oxaloacetate -> CoA + H+ + Citrate in the cytosol_0. acetyl CoA oxaloacetate C acetyltransferase thioester hydrolysing (EC 2.3.3.1, 2.3.3.16, 2.3.3.3), encoded by O53_3850 or O53_2940.
- Citrate <-> H2O + cis-Aconitate in the cytosol_0. citrate hydro lyase cis aconitate forming (EC 4.2.1.3, 4.2.1.4), encoded by O53_260.
- Isocitrate <-> H2O + cis-Aconitate in the cytosol_0. isocitrate hydro lyase cis aconitate forming (EC 4.2.1.3), encoded by O53_260.
- ATP + CoA + Succinate <-> ADP + Phosphate + Succinyl-CoA in the cytosol_0. Succinate:CoA ligase (ADP-forming) (EC 6.2.1.5), encoded by O53_1038 and O53_1196.
- NAD + Isocitrate -> NADH + CO2 + 2-Oxoglutarate in the cytosol_0. Isocitrate:NAD+ oxidoreductase (decarboxylating) (EC 1.1.1.286, 1.1.1.41), encoded by O53_2274.
- L-Malate <-> H2O + Fumarate in the cytosol_0. S malate hydro lyase fumarate forming (EC 4.2.1.2), encoded by O53_5235.
- NADP + Isocitrate <-> NADPH + H+ + Oxalosuccinate in the cytosol_0. Isocitrate:NADP+ oxidoreductase (decarboxylating) (EC 1.1.1.42), encoded by O53_1496.
- H+ + Oxalosuccinate -> CO2 + 2-Oxoglutarate in the cytosol_0. oxalosuccinate carboxy lyase 2 oxoglutarate forming (EC 1.1.1.42, 4.1.1.-), encoded by O53_1496.

Genes: O53_1496, O53_4543, O53_1038, O53_1196, O53_2274, O53_5235, O53_260, O53_3850, O53_2940